Methane metabolism in Rickettsia prowazekii str. NMRC Madrid E
Subsystem of Path2Models BMID000000142757, a genome-scale metabolic model of Rickettsia prowazekii str. NMRC Madrid E. It holds 7 reactions and 9 genes.
The model assigns no subsystems; reactions are grouped by the KEGG pathway of their KEGG reaction, so a group may be only a fragment of its pathway. Arrows are two-way because the pipeline did not curate directions.

reaction | equation | compartment | EC | gene rule | PMID
(S)-malate:NAD+ oxidoreductase | H(+) + NADH(2-) + oxaloacetate ⇌ NAD(+) + (S)-malate | intracellular | 1.1.1.299, 1.1.1.37, 1.1.1.38 | H374_6970 | -
acetyl-CoA:phosphate acetyltransferase | CoA + acetyl phosphate(2-) ⇌ acetyl-CoA(4-) + phosphate | intracellular | 2.3.1.8 | H374_470 | -
pyruvate:ferredoxin 2-oxidoreductase (CoA-acetylating) | H(+) + CO(2) + reduced ferredoxin + acetyl-CoA(4-) ⇌ CoA + oxidized ferredoxin + pyruvate | intracellular | 1.2.7.-, 1.2.7.1 | H374_2410 or H374_5380 or H374_6100 or H374_8280 or H374_8290 | -
ATP:acetate phosphotransferase | acetyl phosphate(2-) + ADP ⇌ acetate + ATP | intracellular | 2.7.2.1, 2.7.2.15 | H374_460 | -
5,10-Methylenetetrahydrofolate:glycine hydroxymethyltransferase | (6R)-5,10-methylenetetrahydrofolate + H2O + glycine ⇌ L-serine + (6S)-5,6,7,8-tetrahydrofolate | intracellular | 2.1.2.1 | H374_3050 | -
5,10-methylenetetrahydromethanopterin:glycine hydroxymethyltransferase | H2O + glycine + 5,10-methylenetetrahydromethanopterin(3-) ⇌ L-serine + 5,6,7,8-tetrahydromethanopterin(3-) | intracellular | 2.1.2.-, 2.1.2.1 | H374_3050 | -
L-Serine:glyoxylate aminotransferase | L-serine + glyoxylate ⇌ glycine + 3-hydroxypyruvate | intracellular | 2.6.1.45 | H374_3050 | -

Genes: H374_6970, H374_3050, H374_470, H374_460, H374_2410, H374_5380, H374_6100, H374_8280, H374_8290